One subsystem of SRR9275310.asm1 (Gibbons-Lab/2021_microbiome_course_data), a genome-scale metabolic model of an organism or community that the file does not name: 3 reactions and 2 genes.
The model file names no subsystems; reactions are grouped by the subsystem or pathway that their identifiers have in BiGG, VMH, KEGG or MetaCyc, so a group may be only a fragment of its pathway.

1. Amidase, EC 3.5.1.4
   Acetamide + H2O -> Acetate + Ammonium  (cytosol)
   Genes: k141_569_2

2. Choline dehydrogenase, EC 1.1.1.1
   Choline + NAD+ -> Betaine aldehyde + H+ + NADH  (cytosol)
   Genes: k141_753_46

3. NH4OH dissociation
   H+ + Ammonium hydroxide <-> H2O + Ammonium  (cytosol)

Subsystem: Other Amino Acid Metabolism